Pyrimidine metabolism (De novo) in Acinetobacter baumannii strain 470.1822
Subsystem of iCN718 strain model 470.1822, a genome-scale metabolic model of Acinetobacter baumannii strain 470.1822. It holds 8 reactions and 7 genes.

- L-Aspartate + Carbamoyl phosphate ⇌ N-Carbamoyl-L-aspartate + H+ + Phosphate in the cytosol. Aspartate carbamoyltransferase (EC 2.1.3.2), encoded by ABAYE2578.
- N-Carbamoyl-L-aspartate ⇌ (S)-Dihydroorotate + H2O + H+ in the cytosol. DHR_1, encoded by ABAYE0128.
- (S)-Dihydroorotate + Ubiquinone-8 → Orotate C5H3N2O4 + Ubiquinol-8 in the cytosol. Dihydoorotic acid dehydrogenase (quinone8), encoded by ABAYE1278.
- Orotidine 5'-phosphate + Diphosphate ⇌ Orotate C5H3N2O4 + 5-Phospho-alpha-D-ribose 1-diphosphate in the cytosol. Orotate phosphoribosyltransferase (EC 2.4.2.10), encoded by ABAYE0144.
- (S)-Dihydroorotate + Menaquinone 8 → Menaquinol 8 + Orotate C5H3N2O4 in the cytosol. Dihydroorotic acid (menaquinone-8), encoded by ABAYE1278.
- H+ + Orotidine 5'-phosphate → CO2 + UMP C9H11N2O9P in the cytosol. Orotidine-5'-phosphate decarboxylase (EC 4.1.1.23), encoded by ABAYE2058.
- ATP C10H12N5O13P3 + UDP C9H11N2O12P2 ⇌ ADP C10H12N5O10P2 + UTP C9H11N2O15P3 in the cytosol. Nucleoside-diphosphate kinase (ATP:UDP) (EC 2.7.4.6), encoded by ABAYE3267.
- ATP C10H12N5O13P3 + Ammonium + UTP C9H11N2O15P3 → ADP C10H12N5O10P2 + CTP C9H12N3O14P3 + 2 H+ + Phosphate in the cytosol. CTP synthase  NH3 (EC 6.3.4.2), encoded by pyrG.

Genes: ABAYE2578, ABAYE1278, ABAYE0144, ABAYE2058, ABAYE3267, pyrG, ABAYE0128